model_modified (SysBioChalmers/EnzymeConstrained_humanModels): Vitamin E metabolism
Organism: Homo sapiens
52 reactions and 58 genes.

1. HMR_6423
   alpha-tocotrienol + monodehydroascorbate ⇌ alpha-tocotrienoxyl radical + ascorbate  (cytosol)
   Evidence: PMID 11160563

2. HMR_6426, EC 1.14.13.30
   alpha-tocotrienol + H+ + NADPH + O2 → 13-hydroxy-alpha-tocotrienol + H2O + NADP+  (cytosol)
   Genes: CYP4F11 or CYP4F22 or CYP4F2 or CYP4F8 or CYP4F3
   Evidence: PMID 11997390, 10191290, 12368403

3. HMR_6428, EC 1.14.13.30
   13-hydroxy-alpha-tocotrienol + NADPH + O2 → 13-carboxy-alpha-tocotrienol + H+ + H2O + NADP+  (cytosol)
   Genes: CYP4F11 or CYP4F22 or CYP4F2 or CYP4F8 or CYP4F3
   Evidence: PMID 10191290, 11997390, 12368403

4. HMR_6427, EC 1.14.13.30
   alpha-tocotrienol + H+ + NADPH + O2 → 13-hydroxy-alpha-tocotrienol + H2O + NADP+  (endoplasmic reticulum)
   Genes: CYP4F11 or CYP4F22 or CYP4F2 or CYP4F8 or CYP4F3
   Evidence: PMID 11997390, 10191290, 12368403

5. HMR_6429, EC 1.14.13.30
   13-hydroxy-alpha-tocotrienol + NADPH + O2 → 13-carboxy-alpha-tocotrienol + H+ + H2O + NADP+  (endoplasmic reticulum)
   Genes: CYP4F11 or CYP4F22 or CYP4F2 or CYP4F8 or CYP4F3
   Evidence: PMID 10191290, 11997390, 12368403

6. HMR_6432, EC 1.1.1.35, 1.3.3.6, 2.3.1.154, 2.3.1.16, 3.1.2.2, 4.2.1.17, 5.1.99.4, 6.2.1.-
   13-carboxy-alpha-tocotrienol + ATP + CoA + 3 H+ + H2O + NAD+ + O2 → 11-carboxy-alpha-tocotrienol + AMP + H2O2 + NADH + PPi + propanoyl-CoA  (mitochondria)
   Genes: ACAA1 or HSD17B10 or HADHA or ACOX3 or ACOT7 or ACOT8 or ACOT2 or ECHS1 or SLC27A1 or HSD17B4 or BAAT or HADHB or HADH or SLC27A2 or SLC27A3 or AASDH or ACOX1 or ACSF2 or SLC27A4 or ACAA2 or ACSF3 or ACOT4 or ACOT1 or AMACR or ENSG00000263163 or ENSG00000276559

7. HMR_6433, EC 1.1.1.35, 1.3.1.34, 1.3.3.6, 2.3.1.16, 3.1.2.2, 3.1.2.27, 4.2.1.17, 5.1.99.4, 5.3.3.8, 6.2.1.-
   11-carboxy-alpha-tocotrienol + ATP + CoA + H+ + H2O + NAD+ + O2 → 9-carboxy-alpha-tocotrienol + acetyl-CoA + AMP + H2O2 + NADH + PPi  (mitochondria)
   Genes: ACAA1 or HSD17B10 or HADHA or ACOX3 or ACOT7 or ACOT8 or DECR1 or ACOT2 or ECHS1 or SLC27A1 or HSD17B4 or BAAT or HADHB or HADH or SLC27A2 or SLC27A3 or AASDH or ACOX1 or ACSF2 or SLC27A4 or ACAA2 or ECI1 or ACSF3 or ACOT4 or ACOT1 or ECI2 or AMACR or DECR2 or ENSG00000263163 or ENSG00000274296 or ENSG00000276559

8. HMR_6434
   9-carboxy-alpha-tocotrienol + ATP + CoA + 3 H+ + H2O + NAD+ + O2 → 7-carboxy-alpha-tocotrienol + AMP + H2O2 + NADH + PPi + propanoyl-CoA  (mitochondria)

9. HMR_6435, EC 1.1.1.35, 1.3.1.34, 1.3.3.6, 2.3.1.16, 3.1.2.2, 3.1.2.27, 4.2.1.17, 5.1.99.4, 5.3.3.8, 6.2.1.-
   7-carboxy-alpha-tocotrienol + ATP + CoA + 3 H+ + H2O + NAD+ + O2 → 5-carboxy-alpha-chromanol + acetyl-CoA + AMP + H2O2 + NADH + PPi  (mitochondria)
   Genes: ACAA1 or HSD17B10 or HADHA or ACOX3 or ACOT7 or ACOT8 or DECR1 or ACOT2 or ECHS1 or SLC27A1 or HSD17B4 or BAAT or HADHB or HADH or SLC27A2 or SLC27A3 or AASDH or ACOX1 or ACSF2 or SLC27A4 or ACAA2 or ECI1 or ACSF3 or ACOT4 or ACOT1 or ECI2 or AMACR or DECR2 or ENSG00000263163 or ENSG00000274296 or ENSG00000276559

10. HMR_6436, EC 1.1.1.35, 1.3.3.6, 2.3.1.154, 2.3.1.16, 3.1.2.2, 4.2.1.17, 5.1.99.4, 6.2.1.-
   5-carboxy-alpha-chromanol + ATP + CoA + H+ + H2O + NAD+ + O2 → 3-carboxy-alpha-chromanol + AMP + H2O2 + NADH + PPi + propanoyl-CoA  (mitochondria)
   Genes: ACAA1 or HSD17B10 or HADHA or ACOX3 or ACOT7 or ACOT8 or ACOT2 or ECHS1 or SLC27A1 or HSD17B4 or BAAT or HADHB or HADH or SLC27A2 or SLC27A3 or AASDH or ACOX1 or ACSF2 or SLC27A4 or ACAA2 or ACSF3 or ACOT4 or ACOT1 or AMACR or ENSG00000263163 or ENSG00000276559

11. HMR_6441, EC 1.14.13.30
   gamma-tocotrienol + H+ + NADPH + O2 → 13-hydroxy-gamma-tocotrienol + H2O + NADP+  (cytosol)
   Genes: CYP4F11 or CYP4F22 or CYP4F2 or CYP4F8 or CYP4F3
   Evidence: PMID 11997390, 10191290, 12368403

12. HMR_6443, EC 1.14.13.30
   13-hydroxy-gamma-tocotrienol + NADPH + O2 → 13-carboxy-gamma-tocotrienol + H+ + H2O + NADP+  (cytosol)
   Genes: CYP4F11 or CYP4F22 or CYP4F2 or CYP4F8 or CYP4F3
   Evidence: PMID 11997390, 10191290, 12368403

13. HMR_6442, EC 1.14.13.30
   gamma-tocotrienol + H+ + NADPH + O2 → 13-hydroxy-gamma-tocotrienol + H2O + NADP+  (endoplasmic reticulum)
   Genes: CYP4F11 or CYP4F22 or CYP4F2 or CYP4F8 or CYP4F3
   Evidence: PMID 11997390, 10191290, 12368403

14. HMR_6444, EC 1.14.13.30
   13-hydroxy-gamma-tocotrienol + NADPH + O2 → 13-carboxy-gamma-tocotrienol + H+ + H2O + NADP+  (endoplasmic reticulum)
   Genes: CYP4F11 or CYP4F22 or CYP4F2 or CYP4F8 or CYP4F3
   Evidence: PMID 11997390, 10191290, 12368403

15. HMR_6447
   13-carboxy-gamma-tocotrienol + ATP + CoA + 3 H+ + H2O + NAD+ + O2 → 11-carboxy-gamma-tocotrienol + AMP + H2O2 + NADH + PPi + propanoyl-CoA  (mitochondria)

16. HMR_6448, EC 1.1.1.35, 1.3.1.34, 1.3.3.6, 2.3.1.16, 3.1.2.2, 3.1.2.27, 4.2.1.17, 5.1.99.4, 5.3.3.8, 6.2.1.-
   11-carboxy-gamma-tocotrienol + ATP + CoA + H+ + H2O + NAD+ + O2 → 9-carboxy-gamma-tocotrienol + acetyl-CoA + AMP + H2O2 + NADH + PPi  (mitochondria)
   Genes: ACAA1 or HSD17B10 or HADHA or ACOX3 or ACOT7 or ACOT8 or DECR1 or ACOT2 or ECHS1 or SLC27A1 or HSD17B4 or BAAT or HADHB or HADH or SLC27A2 or SLC27A3 or AASDH or ACOX1 or ACSF2 or SLC27A4 or ACAA2 or ECI1 or ACSF3 or ACOT4 or ACOT1 or ECI2 or AMACR or DECR2

17. HMR_6450, EC 1.1.1.35, 1.3.3.6, 2.3.1.154, 2.3.1.16, 3.1.2.2, 4.2.1.17, 5.1.99.4, 6.2.1.-
   9-carboxy-gamma-tocotrienol + ATP + CoA + 3 H+ + H2O + NAD+ + O2 → 7-carboxy-gamma-tocotrienol + AMP + H2O2 + NADH + PPi + propanoyl-CoA  (mitochondria)
   Genes: ACAA1 or HSD17B10 or HADHA or ACOX3 or ACOT7 or ACOT8 or ACOT2 or ECHS1 or SLC27A1 or HSD17B4 or BAAT or HADHB or HADH or SLC27A2 or SLC27A3 or AASDH or ACOX1 or ACSF2 or SLC27A4 or ACAA2 or ACSF3 or ACOT4 or ACOT1 or AMACR or ENSG00000263163 or ENSG00000276559

18. HMR_6451, EC 1.1.1.35, 1.3.1.34, 1.3.3.6, 2.3.1.16, 3.1.2.2, 3.1.2.27, 4.2.1.17, 5.1.99.4, 5.3.3.8, 6.2.1.-
   7-carboxy-gamma-tocotrienol + ATP + CoA + 3 H+ + H2O + NAD+ + O2 → 5-carboxy-gamma-chromanol + acetyl-CoA + AMP + H2O2 + NADH + PPi  (mitochondria)
   Genes: ACAA1 or HSD17B10 or HADHA or ACOX3 or ACOT7 or ACOT8 or DECR1 or ACOT2 or ECHS1 or SLC27A1 or HSD17B4 or BAAT or HADHB or HADH or SLC27A2 or SLC27A3 or AASDH or ACOX1 or ACSF2 or SLC27A4 or ACAA2 or ECI1 or ACSF3 or ACOT4 or ACOT1 or ECI2 or AMACR or DECR2 or ENSG00000263163 or ENSG00000274296 or ENSG00000276559

19. HMR_6453, EC 1.1.1.35, 1.3.3.6, 2.3.1.154, 2.3.1.16, 3.1.2.2, 4.2.1.17, 5.1.99.4, 6.2.1.-
   5-carboxy-gamma-chromanol + ATP + CoA + H+ + H2O + NAD+ + O2 → AMP + gamma-carboxyethyl-hydroxychroman + H2O2 + NADH + PPi + propanoyl-CoA  (mitochondria)
   Genes: ACAA1 or HSD17B10 or HADHA or ACOX3 or ACOT7 or ACOT8 or ACOT2 or ECHS1 or SLC27A1 or HSD17B4 or BAAT or HADHB or HADH or SLC27A2 or SLC27A3 or AASDH or ACOX1 or ACSF2 or SLC27A4 or ACAA2 or ACSF3 or ACOT4 or ACOT1 or AMACR or ENSG00000263163 or ENSG00000276559

20. HMR_6459
   5-nitro-gamma-tocopherol + H+ ⇌ gamma-tocopheroxyl-radical + nitrite  (cytosol)
   Evidence: PMID 11890747, 9789014

21. HMR 6456
   gamma-tocopheroxyl-radical + H+ ⇌ gamma-tocopherol  (cytosol)
   Evidence: PMID 9789014

22. HMR_6460
   5-nitro-gamma-tocopherol + H2O ⇌ gamma-tocopherol + H+ + peroxynitrite  (cytosol)
   Evidence: PMID 11890747

23. HMR_6464, EC 1.14.13.30
   gamma-tocopherol + H+ + NADPH + O2 → 13-hydroxy-gamma-tocopherol + H2O + NADP+  (cytosol)
   Genes: CYP4F11 or CYP4F22 or CYP4F2 or CYP4F8 or CYP4F3
   Evidence: PMID 11997390

24. HMR_6466, EC 1.14.13.30
   13-hydroxy-gamma-tocopherol + NADPH + O2 → 13-carboxy-gamma-tocopherol + H+ + H2O + NADP+  (cytosol)
   Genes: CYP4F11 or CYP4F22 or CYP4F2 or CYP4F8 or CYP4F3
   Evidence: PMID 11997390

25. HMR_6457
   8alpha-hydroxy-gamma-tocopherone ⇌ gamma-tocopheroxyl-radical + hydroxide  (cytosol)
   Evidence: PMID 10385606, 9789014, 11722951

26. RE3636, EC 1.3.3.6
   gamma-tocopheroxyl-radical + H2O ⇌ 8alpha-hydroxy-gamma-tocopherone + H+  (cytosol)
   Evidence: PMID 10385606, 11722951, 9789014

27. HMR_6458
   8alpha-hydroxy-gamma-tocopherone ⇌ gamma-tocopheryl-quinone  (cytosol)
   Evidence: PMID 9789014, 11722951

28. HMR_6461
   nitrosoperoxycarbonate → CO2 + peroxynitrite  (cytosol)
   Evidence: PMID 9425126

29. HMR_6465, EC 1.14.13.30
   gamma-tocopherol + H+ + NADPH + O2 → 13-hydroxy-gamma-tocopherol + H2O + NADP+  (endoplasmic reticulum)
   Genes: CYP4F11 or CYP4F22 or CYP4F2 or CYP4F8 or CYP4F3
   Evidence: PMID 11997390

30. HMR_6467, EC 1.14.13.30
   13-hydroxy-gamma-tocopherol + NADPH + O2 → 13-carboxy-gamma-tocopherol + H+ + H2O + NADP+  (endoplasmic reticulum)
   Genes: CYP4F11 or CYP4F22 or CYP4F2 or CYP4F8 or CYP4F3
   Evidence: PMID 11997390

31. HMR_6470
   13-carboxy-gamma-tocopherol + ATP + CoA + H+ + H2O + NAD+ + O2 → 11-carboxy-gamma-chromanol + AMP + H2O2 + NADH + PPi + propanoyl-CoA  (mitochondria)

32. HMR_6471, EC 1.1.1.35, 1.3.3.6, 2.3.1.154, 2.3.1.16, 3.1.2.2, 4.2.1.17, 5.1.99.4, 6.2.1.-
   11-carboxy-gamma-chromanol + ATP + CoA + H+ + H2O + NAD+ + O2 → 9-carboxy-gamma-chromanol + acetyl-CoA + AMP + H2O2 + NADH + PPi  (mitochondria)
   Genes: ACAA1 or HSD17B10 or HADHA or ACOX3 or ACOT7 or ACOT8 or ACOT2 or ECHS1 or SLC27A1 or HSD17B4 or BAAT or HADHB or HADH or SLC27A2 or SLC27A3 or AASDH or ACOX1 or ACSF2 or SLC27A4 or ACAA2 or ACSF3 or ACOT4 or ACOT1 or AMACR or ENSG00000263163 or ENSG00000276559

33. HMR_6472, EC 1.1.1.35, 1.3.3.6, 2.3.1.154, 2.3.1.16, 3.1.2.2, 4.2.1.17, 5.1.99.4, 6.2.1.-
   9-carboxy-gamma-chromanol + ATP + CoA + H+ + H2O + NAD+ + O2 → 7-carboxy-gamma-chromanol + AMP + H2O2 + NADH + PPi + propanoyl-CoA  (mitochondria)
   Genes: ACAA1 or HSD17B10 or HADHA or ACOX3 or ACOT7 or ACOT8 or ACOT2 or ECHS1 or SLC27A1 or HSD17B4 or BAAT or HADHB or HADH or SLC27A2 or SLC27A3 or AASDH or ACOX1 or ACSF2 or SLC27A4 or ACAA2 or ACSF3 or ACOT4 or ACOT1 or AMACR or ENSG00000263163 or ENSG00000276559

34. HMR_6473, EC 1.1.1.35, 1.3.3.6, 2.3.1.154, 2.3.1.16, 3.1.2.2, 4.2.1.17, 5.1.99.4, 6.2.1.-
   7-carboxy-gamma-chromanol + ATP + CoA + H+ + H2O + NAD+ + O2 → 5-carboxy-gamma-chromanol + acetyl-CoA + AMP + H2O2 + NADH + PPi  (mitochondria)
   Genes: ACAA1 or HSD17B10 or HADHA or ACOX3 or ACOT7 or ACOT8 or ACOT2 or ECHS1 or SLC27A1 or HSD17B4 or BAAT or HADHB or HADH or SLC27A2 or SLC27A3 or AASDH or ACOX1 or ACSF2 or SLC27A4 or ACAA2 or ACSF3 or ACOT4 or ACOT1 or AMACR or ENSG00000263163 or ENSG00000276559

35. HMR_6476, EC 1.14.13.30
   alpha-tocopherol + H+ + NADPH + O2 → 13-hydroxy-alpha-tocopherol + H2O + NADP+  (cytosol)
   Genes: CYP4F11 or CYP4F22 or CYP4F2 or CYP4F8 or CYP4F3
   Evidence: PMID 11997390

36. HMR_6478, EC 1.14.13.30
   13-hydroxy-alpha-tocopherol + NADPH + O2 → 13-carboxy-alpha-tocopherol + H+ + H2O + NADP+  (cytosol)
   Genes: CYP4F11 or CYP4F22 or CYP4F2 or CYP4F8 or CYP4F3
   Evidence: PMID 11997390

37. HMR_6499
   alpha-tocopherol [cytosol] + 2 H+ [cytosol] + ubiquinone [mitochondria] ⇌ alpha-tocopheryl quinone [cytosol] + ubiquinol [mitochondria]

38. HMR 6500
   alpha-tocopheryl hydroquinone [cytosol] + ubiquinone [mitochondria] ⇌ alpha-tocopheryl quinone [cytosol] + ubiquinol [mitochondria]
   Evidence: PMID 9223282

39. HMR_6501
   8alpha-hydroxytocopherone ⇌ alpha-tocopheryl quinone  (cytosol)
   Evidence: PMID 10385606

40. RE2327, EC 1.14.99.10
   alpha-tocopheryl hydroquinone + ubiquinone ⇌ alpha-tocopheryl quinone + ubiquinol  (cytosol)
   Evidence: PMID 9223282

41. HMR_6477, EC 1.14.13.30
   alpha-tocopherol + H+ + NADPH + O2 → 13-hydroxy-alpha-tocopherol + H2O + NADP+  (endoplasmic reticulum)
   Genes: CYP4F11 or CYP4F22 or CYP4F2 or CYP4F8 or CYP4F3
   Evidence: PMID 11997390

42. HMR_6479, EC 1.14.13.30
   13-hydroxy-alpha-tocopherol + NADPH + O2 → 13-carboxy-alpha-tocopherol + H+ + H2O + NADP+  (endoplasmic reticulum)
   Genes: CYP4F11 or CYP4F22 or CYP4F2 or CYP4F8 or CYP4F3
   Evidence: PMID 11997390

43. HMR_6482
   13-carboxy-alpha-tocopherol + ATP + CoA + H+ + H2O + NAD+ + O2 → 11-carboxy-alpha-chromanol + AMP + H2O2 + NADH + PPi + propanoyl-CoA  (mitochondria)

44. HMR_6484, EC 1.1.1.35, 1.3.3.6, 2.3.1.154, 2.3.1.16, 3.1.2.2, 4.2.1.17, 5.1.99.4, 6.2.1.-
   11-carboxy-alpha-chromanol + ATP + CoA + H+ + H2O + NAD+ + O2 → 9-carboxy-alpha-chromanol + acetyl-CoA + AMP + H2O2 + NADH + PPi  (mitochondria)
   Genes: ACAA1 or HSD17B10 or HADHA or ACOX3 or ACOT7 or ACOT8 or ACOT2 or ECHS1 or SLC27A1 or HSD17B4 or BAAT or HADHB or HADH or SLC27A2 or SLC27A3 or AASDH or ACOX1 or ACSF2 or SLC27A4 or ACAA2 or ACSF3 or ACOT4 or ACOT1 or AMACR or ENSG00000263163 or ENSG00000276559

45. HMR_6486, EC 1.1.1.35, 1.3.3.6, 2.3.1.154, 2.3.1.16, 3.1.2.2, 4.2.1.17, 5.1.99.4, 6.2.1.-
   9-carboxy-alpha-chromanol + ATP + CoA + H+ + H2O + NAD+ + O2 → 7-carboxy-alpha-chromanol + AMP + H2O2 + NADH + PPi + propanoyl-CoA  (mitochondria)
   Genes: ACAA1 or HSD17B10 or HADHA or ACOX3 or ACOT7 or ACOT8 or ACOT2 or ECHS1 or SLC27A1 or HSD17B4 or BAAT or HADHB or HADH or SLC27A2 or SLC27A3 or AASDH or ACOX1 or ACSF2 or SLC27A4 or ACAA2 or ACSF3 or ACOT4 or ACOT1 or AMACR or ENSG00000263163 or ENSG00000276559

46. HMR_6488
   7-carboxy-alpha-chromanol + ATP + CoA + H+ + H2O + NAD+ + O2 → 5-carboxy-alpha-chromanol + acetyl-CoA + AMP + H2O2 + NADH + PPi  (mitochondria)

47. RE2375, EC 1.14.14.1
   H2O + 7,8-Epoxy-8Alpha-Hydroperoxytocopherone ⇌ H2O2 + 5,6-Epoxy-Alpha-Tocopheryl Quinone  (cytosol)
   Evidence: PMID 10385606

48. RE2377
   H2O + 4Alpha,5-Epoxy-8Alpha-Hydroperoxytocopherone ⇌ H2O2 + 2,3-Epoxy-Alpha-Tocopheryl Quinone  (cytosol)
   Evidence: PMID 10385606

49. HMR_6490, EC 2.4.1.17
   gamma-carboxyethyl-hydroxychroman + UDP-glucuronate → gamma-CEHC-glucuronide + UDP  (cytosol)
   Genes: UGT2B10 or UGT2A3 or UGT2B28 or UGT3A1 or UGT2B4 or UGT1A6 or UGT3A2 or UGT2B7 or UGT2A1 or UGT2B15 or UGT2B17 or UGT2B11 or UGT1A5 or UGT1A9 or UGT1A1 or ENSG00000242366 or UGT1A10 or UGT1A3 or UGT1A7 or UGT1A4
   Evidence: PMID 10191290

50. HMR_6492, EC 3.2.1.31
   gamma-CEHC-glucuronide + H2O ⇌ gamma-carboxyethyl-hydroxychroman + glucuronate + H+  (cytosol)
   Genes: KL or GUSB
   Evidence: PMID 10191290

51. HMR_6495, EC 2.4.1.17
   3-carboxy-alpha-chromanol + UDP-glucuronate → alpha-CEHC-glucuronide + UDP  (cytosol)
   Genes: UGT2B10 or UGT2A3 or UGT2B28 or UGT3A1 or UGT2B4 or UGT1A6 or UGT3A2 or UGT2B7 or UGT2A1 or UGT2B15 or UGT2B17 or UGT2B11 or UGT1A5 or UGT1A9 or UGT1A1 or ENSG00000242366 or UGT1A10 or UGT1A3 or UGT1A7 or UGT1A4
   Evidence: PMID 10191290

52. HMR_6496, EC 3.2.1.31
   alpha-CEHC-glucuronide + H2O → 3-carboxy-alpha-chromanol + glucuronate + H+  (cytosol)
   Genes: KL or GUSB
   Evidence: PMID 10191290, 11818531, 11087858, 10690708

Genes: CYP4F11, CYP4F22, CYP4F2, CYP4F8, CYP4F3, ACAA1, HSD17B10, HADHA, ACOX3, ACOT7, ACOT8, ACOT2, ECHS1, SLC27A1, HSD17B4, BAAT, HADHB, HADH, SLC27A2, SLC27A3, AASDH, ACOX1, ACSF2, SLC27A4, ACAA2, ACSF3, ACOT4, ACOT1, AMACR, ENSG00000263163, ENSG00000276559, DECR1, ECI1, ECI2, DECR2, ENSG00000274296, UGT2B10, UGT2A3, UGT2B28, UGT3A1, UGT2B4, UGT1A6, UGT3A2, UGT2B7, UGT2A1, UGT2B15, UGT2B17, UGT2B11, UGT1A5, UGT1A9, UGT1A1, ENSG00000242366, UGT1A10, UGT1A3, UGT1A7, UGT1A4, KL, GUSB